# Biosynthesis of secondary metabolites - Shinella sumterensis (part 1 of 3)
KEGG pathway ssum01110
Organism: Shinella sumterensis (Prokaryotes > Bacteria > Alphaproteobacteria > Shinella)
The steps and any description are KEGG's general ones. This genome's genes are matched to them by orthology.
Class: Pathway map

[Valine/isoleucine biosynthesis, pyruvate => valine / 2-oxobutanoate => isoleucine (module M00019, complete in this genome)]
1) Pyruvate <=> (S)-2-Acetolactate. (S)-2-Acetolactate + CO2 <=> 2 Pyruvate (R00226, EC 2.2.1.6). Catalysed by acetolactate synthase I/II/III large subunit: Q9314_08390, Q9314_17225, Q9314_17735, Q9314_20325, Q9314_23260, Q9314_23730, Q9314_27150; acetolactate synthase I/III small subunit: ilvN (Q9314_17740).
2) (S)-2-Acetolactate <=> 3-Hydroxy-3-methyl-2-oxobutanoic acid (R05071, EC 1.1.1.86). Catalysed by ketol-acid reductoisomerase: ilvC (Q9314_17840).
3) 3-Hydroxy-3-methyl-2-oxobutanoic acid <=> (R)-2,3-Dihydroxy-3-methylbutanoate. (R)-2,3-Dihydroxy-3-methylbutanoate + NADP+ <=> 3-Hydroxy-3-methyl-2-oxobutanoic acid + NADPH + H+ (R04440, EC 1.1.1.86). Catalysed by ketol-acid reductoisomerase: ilvC.
- Alternative to steps 2-3: (S)-2-Acetolactate => (R)-2,3-Dihydroxy-3-methylbutanoate. (R)-2,3-Dihydroxy-3-methylbutanoate + NADP+ <=> (S)-2-Acetolactate + NADPH + H+ (R04439, EC 1.1.1.86). Catalysed by ketol-acid reductoisomerase: ilvC.
4) (R)-2,3-Dihydroxy-3-methylbutanoate <=> 3-Methyl-2-oxobutanoic acid. (R)-2,3-Dihydroxy-3-methylbutanoate <=> 3-Methyl-2-oxobutanoic acid + H2O (R04441, EC 4.2.1.9). Catalysed by dihydroxy-acid dehydratase: ilvD (Q9314_14625).
5) 3-Methyl-2-oxobutanoic acid <=> L-Valine. L-Valine + 2-Oxoglutarate <=> 3-Methyl-2-oxobutanoic acid + L-Glutamate (R01214, EC 2.6.1.42). Catalysed by branched-chain amino acid aminotransferase: Q9314_05760, Q9314_16580.
6) New starting compound: 2-Oxobutanoate <=> (S)-2-Aceto-2-hydroxybutanoate. Pyruvate + 2-Oxobutanoate <=> (S)-2-Aceto-2-hydroxybutanoate + CO2 (R08648, EC 2.2.1.6). Catalysed by acetolactate synthase I/II/III large subunit: Q9314_08390, Q9314_17225, Q9314_17735, Q9314_20325, Q9314_23260, Q9314_23730, Q9314_27150; acetolactate synthase I/III small subunit: ilvN.
7) (S)-2-Aceto-2-hydroxybutanoate <=> (R)-3-Hydroxy-3-methyl-2-oxopentanoate (R05069, EC 1.1.1.86). Catalysed by ketol-acid reductoisomerase: ilvC.
8) (R)-3-Hydroxy-3-methyl-2-oxopentanoate <=> (R)-2,3-Dihydroxy-3-methylpentanoate. (R)-2,3-Dihydroxy-3-methylpentanoate + NADP+ <=> (R)-3-Hydroxy-3-methyl-2-oxopentanoate + NADPH + H+ (R05068, EC 1.1.1.86). Catalysed by ketol-acid reductoisomerase: ilvC.
9) (R)-2,3-Dihydroxy-3-methylpentanoate <=> (S)-3-Methyl-2-oxopentanoic acid. (R)-2,3-Dihydroxy-3-methylpentanoate <=> (S)-3-Methyl-2-oxopentanoic acid + H2O (R05070, EC 4.2.1.9). Catalysed by dihydroxy-acid dehydratase: ilvD.
10) (S)-3-Methyl-2-oxopentanoic acid <=> L-Isoleucine. L-Isoleucine + 2-Oxoglutarate <=> (S)-3-Methyl-2-oxopentanoic acid + L-Glutamate (R02199, EC 2.6.1.42). Catalysed by branched-chain amino acid aminotransferase: Q9314_05760, Q9314_16580.

[Histidine biosynthesis, PRPP => histidine (module M00026, complete in this genome)]
1) 5-Phospho-alpha-D-ribose 1-diphosphate <=> 1-(5-Phospho-D-ribosyl)-ATP. 1-(5-Phospho-D-ribosyl)-ATP + Diphosphate <=> ATP + 5-Phospho-alpha-D-ribose 1-diphosphate (R01071, EC 2.4.2.17). Catalysed by ATP phosphoribosyltransferase: hisG (Q9314_06950); ATP phosphoribosyltransferase regulatory subunit: Q9314_06955.
2) 1-(5-Phospho-D-ribosyl)-ATP <=> Phosphoribosyl-AMP. 1-(5-Phospho-D-ribosyl)-ATP + H2O <=> Phosphoribosyl-AMP + Diphosphate (R04035, EC 3.6.1.31). Catalysed by phosphoribosyl-ATP pyrophosphohydrolase: Q9314_10355.
3) Phosphoribosyl-AMP <=> 5-(5-Phospho-D-ribosylaminoformimino)-1-(5-phosphoribosyl)-imidazole-4-carboxamide. Phosphoribosyl-AMP + H2O <=> 5-(5-Phospho-D-ribosylaminoformimino)-1-(5-phosphoribosyl)-imidazole-4-carboxamide (R04037, EC 3.5.4.19). Catalysed by phosphoribosyl-AMP cyclohydrolase: hisI (Q9314_00370).
4) 5-(5-Phospho-D-ribosylaminoformimino)-1-(5-phosphoribosyl)-imidazole-4-carboxamide <=> N-(5'-Phospho-D-1'-ribulosylformimino)-5-amino-1-(5''-phospho-D-ribosyl)-4-imidazolecarboxamide (R04640, EC 5.3.1.16). Catalysed by phosphoribosylformimino-5-aminoimidazole carboxamide ribotide isomerase: hisA (Q9314_10345).
5) N-(5'-Phospho-D-1'-ribulosylformimino)-5-amino-1-(5''-phospho-D-ribosyl)-4-imidazolecarboxamide <=> D-erythro-1-(Imidazol-4-yl)glycerol 3-phosphate. N-(5'-Phospho-D-1'-ribulosylformimino)-5-amino-1-(5''-phospho-D-ribosyl)-4-imidazolecarboxamide + L-Glutamine <=> D-erythro-1-(Imidazol-4-yl)glycerol 3-phosphate + 1-(5'-Phosphoribosyl)-5-amino-4-imidazolecarboxamide + L-Glutamate (R04558, EC 4.3.2.10). Catalysed by imidazole glycerol-phosphate synthase subunit HisF: hisF (Q9314_10350); imidazole glycerol-phosphate synthase subunit HisH: hisH (Q9314_10340).
6) D-erythro-1-(Imidazol-4-yl)glycerol 3-phosphate <=> 3-(Imidazol-4-yl)-2-oxopropyl phosphate. D-erythro-1-(Imidazol-4-yl)glycerol 3-phosphate <=> 3-(Imidazol-4-yl)-2-oxopropyl phosphate + H2O (R03457, EC 4.2.1.19). Catalysed by imidazoleglycerol-phosphate dehydratase: hisB (Q9314_10330).
7) 3-(Imidazol-4-yl)-2-oxopropyl phosphate <=> L-Histidinol phosphate. L-Histidinol phosphate + 2-Oxoglutarate <=> 3-(Imidazol-4-yl)-2-oxopropyl phosphate + L-Glutamate (R03243, EC 2.6.1.9). Catalysed by histidinol-phosphate aminotransferase: Q9314_05175, hisC (Q9314_11605).
8) L-Histidinol phosphate <=> L-Histidinol. L-Histidinol phosphate + H2O <=> L-Histidinol + Orthophosphate (R03013, EC 3.1.3.15). Catalysed by histidinol-phosphatase: hisN (Q9314_14680).
9) L-Histidinol <=> L-Histidinal. L-Histidinol + NAD+ <=> L-Histidinal + NADH + H+ (R03012, EC 1.1.1.23). Catalysed by histidinol dehydrogenase: hisD (Q9314_08285).
10) L-Histidinal <=> L-Histidine. L-Histidinal + H2O + NAD+ <=> L-Histidine + NADH + H+ (R01163, EC 1.1.1.23). Catalysed by histidinol dehydrogenase: hisD.

[Shikimate pathway, phosphoenolpyruvate + erythrose-4P => chorismate (module M00022, complete in this genome)]
1) Phosphoenolpyruvate + D-Erythrose 4-phosphate <=> 2-Dehydro-3-deoxy-D-arabino-heptonate 7-phosphate. Phosphoenolpyruvate + D-Erythrose 4-phosphate + H2O <=> 2-Dehydro-3-deoxy-D-arabino-heptonate 7-phosphate + Orthophosphate (R01826, EC 2.5.1.54). Catalysed by 3-deoxy-7-phosphoheptulonate synthase: Q9314_18620.
2) 2-Dehydro-3-deoxy-D-arabino-heptonate 7-phosphate <=> 3-Dehydroquinate. 2-Dehydro-3-deoxy-D-arabino-heptonate 7-phosphate <=> 3-Dehydroquinate + Orthophosphate (R03083, EC 4.2.3.4). Catalysed by 3-dehydroquinate synthase: aroB (Q9314_13280).
3) 3-Dehydroquinate <=> 3-Dehydroshikimate. 3-Dehydroquinate <=> 3-Dehydroshikimate + H2O (R03084, EC 4.2.1.10). Catalysed by 3-dehydroquinate dehydratase II: aroQ (Q9314_03355), aroQ (Q9314_19390), Q9314_23390, aroQ (Q9314_25885).
4) 3-Dehydroshikimate <=> Shikimate. Shikimate + NADP+ <=> 3-Dehydroshikimate + NADPH + H+ (R02413, EC 1.1.1.25). Catalysed by shikimate dehydrogenase: Q9314_10590.
5) Shikimate <=> Shikimate 3-phosphate. ATP + Shikimate <=> ADP + Shikimate 3-phosphate (R02412, EC 2.7.1.71). Catalysed by shikimate kinase: Q9314_13285.
6) Shikimate 3-phosphate <=> 5-O-(1-Carboxyvinyl)-3-phosphoshikimate. Phosphoenolpyruvate + Shikimate 3-phosphate <=> Orthophosphate + 5-O-(1-Carboxyvinyl)-3-phosphoshikimate (R03460, EC 2.5.1.19). Catalysed by 3-phosphoshikimate 1-carboxyvinyltransferase: aroA (Q9314_07940).
7) 5-O-(1-Carboxyvinyl)-3-phosphoshikimate <=> Chorismate. 5-O-(1-Carboxyvinyl)-3-phosphoshikimate <=> Chorismate + Orthophosphate (R01714, EC 4.2.3.5). Catalysed by chorismate synthase: aroC (Q9314_06520).

[Tryptophan biosynthesis, chorismate => tryptophan (module M00023, complete in this genome)]
1) Chorismate <=> Anthranilate. Chorismate + Ammonia <=> Anthranilate + Pyruvate + H2O (R00985, EC 4.1.3.27). Catalysed by anthranilate synthase: Q9314_16235. Alternatively: Chorismate + L-Glutamine <=> Anthranilate + Pyruvate + L-Glutamate (R00986, EC 4.1.3.27). Catalysed by anthranilate synthase: Q9314_16235.
2) Anthranilate <=> N-(5-Phospho-D-ribosyl)anthranilate. N-(5-Phospho-D-ribosyl)anthranilate + Diphosphate <=> Anthranilate + 5-Phospho-alpha-D-ribose 1-diphosphate (R01073, EC 2.4.2.18). Catalysed by anthranilate phosphoribosyltransferase: trpD (Q9314_01805).
3) N-(5-Phospho-D-ribosyl)anthranilate <=> 1-(2-Carboxyphenylamino)-1-deoxy-D-ribulose 5-phosphate (R03509, EC 5.3.1.24). Catalysed by phosphoribosylanthranilate isomerase: Q9314_10465.
4) 1-(2-Carboxyphenylamino)-1-deoxy-D-ribulose 5-phosphate <=> Indoleglycerol phosphate. 1-(2-Carboxyphenylamino)-1-deoxy-D-ribulose 5-phosphate <=> Indoleglycerol phosphate + CO2 + H2O (R03508, EC 4.1.1.48). Catalysed by indole-3-glycerol phosphate synthase: trpC (Q9314_01810).
5) Indoleglycerol phosphate <=> L-Tryptophan. L-Serine + Indoleglycerol phosphate <=> L-Tryptophan + D-Glyceraldehyde 3-phosphate + H2O (R02722, EC 4.2.1.20). Catalysed by tryptophan synthase alpha chain: trpA (Q9314_10455); tryptophan synthase beta chain: trpB (Q9314_10460).

[Glyoxylate cycle (module M00012, complete in this genome)]
1) Acetyl-CoA + Oxaloacetate <=> Citrate. Citrate + CoA <=> Acetyl-CoA + H2O + Oxaloacetate (R00351, EC 2.3.3.1). Catalysed by citrate synthase: gltA (Q9314_01835).
2) Citrate <=> cis-Aconitate. Citrate <=> cis-Aconitate + H2O (R01325, EC 4.2.1.3). Catalysed by aconitate hydratase A / 2-methylisocitrate dehydratase: acnA (Q9314_11505).
3) cis-Aconitate <=> Isocitrate. Isocitrate <=> cis-Aconitate + H2O (R01900, EC 4.2.1.3). Catalysed by aconitate hydratase A / 2-methylisocitrate dehydratase: acnA.
4) Isocitrate <=> Glyoxylate. Isocitrate <=> Succinate + Glyoxylate (R00479, EC 4.1.3.1). Catalysed by isocitrate/methylisocitrate lyase: aceA (Q9314_07495).
5) Acetyl-CoA + Glyoxylate <=> (S)-Malate. (S)-Malate + CoA <=> Acetyl-CoA + H2O + Glyoxylate (R00472, EC 2.3.3.9). Catalysed by malate synthase: Q9314_10285.
6) (S)-Malate <=> Oxaloacetate. (S)-Malate + NAD+ <=> Oxaloacetate + NADH + H+ (R00342, EC 1.1.1.37). Catalysed by malate dehydrogenase: mdh (Q9314_12755).

[Threonine biosynthesis, aspartate => homoserine => threonine (module M00018, complete in this genome)]
1) L-Aspartate <=> 4-Phospho-L-aspartate. ATP + L-Aspartate <=> ADP + 4-Phospho-L-aspartate (R00480, EC 2.7.2.4). Catalysed by aspartate kinase: Q9314_13565.
2) 4-Phospho-L-aspartate <=> L-Aspartate 4-semialdehyde. L-Aspartate 4-semialdehyde + Orthophosphate + NADP+ <=> 4-Phospho-L-aspartate + NADPH + H+ (R02291, EC 1.2.1.11). Catalysed by aspartate-semialdehyde dehydrogenase: Q9314_10730.
3) L-Aspartate 4-semialdehyde <=> L-Homoserine. L-Homoserine + NAD+ <=> L-Aspartate 4-semialdehyde + NADH + H+ (R01773, EC 1.1.1.3). Catalysed by homoserine dehydrogenase: Q9314_01130. Alternatively: L-Homoserine + NADP+ <=> L-Aspartate 4-semialdehyde + NADPH + H+ (R01775, EC 1.1.1.3). Catalysed by homoserine dehydrogenase: Q9314_01130.
4) L-Homoserine <=> O-Phospho-L-homoserine. ATP + L-Homoserine <=> ADP + O-Phospho-L-homoserine (R01771, EC 2.7.1.39). Catalysed by homoserine kinase type II: Q9314_06405.
5) O-Phospho-L-homoserine <=> L-Threonine. O-Phospho-L-homoserine + H2O <=> L-Threonine + Orthophosphate (R01466, EC 4.2.3.1). Catalysed by threonine synthase: thrC (Q9314_06330).

[Trehalose biosynthesis, D-glucose-1P => trehalose (module M00565, complete in this genome)]
1) D-Glucose 1-phosphate <=> ADP-glucose. ATP + D-Glucose 1-phosphate <=> Diphosphate + ADP-glucose (R00948, EC 2.7.7.27). Catalysed by glucose-1-phosphate adenylyltransferase: glgC (Q9314_14585).
2) ADP-glucose <=> Amylose. ADP-glucose + Amylose <=> ADP + Amylose (R02421, EC 2.4.1.21). Catalysed by starch synthase: glgA (Q9314_14580).
3) Amylose <=> Starch (R02110, EC 2.4.1.18). Catalysed by 1,4-alpha-glucan branching enzyme: glgB (Q9314_14590).
4) Starch <=> Maltodextrin. Starch + n H2O <=> (n+1) Maltodextrin (R11261, EC 3.2.1.68). Catalysed by isoamylase: glgX (Q9314_13915).
5) Maltodextrin <=> 1-alpha-D-[(1->4)-alpha-D-Glucosyl](n-1)-alpha-D-glucopyranoside (R01824, EC 5.4.99.15). Catalysed by (1->4)-alpha-D-glucan 1-alpha-D-glucosylmutase: treY (Q9314_13900).
6) 1-alpha-D-[(1->4)-alpha-D-Glucosyl](n-1)-alpha-D-glucopyranoside <=> alpha,alpha-Trehalose. 1-alpha-D-[(1->4)-alpha-D-Glucosyl](n-1)-alpha-D-glucopyranoside + H2O <=> alpha,alpha-Trehalose + Maltodextrin (R11256, EC 3.2.1.141). Catalysed by maltooligosyltrehalose trehalohydrolase: treZ (Q9314_13910), treZ (Q9314_25860).

[Leucine biosynthesis, 2-oxoisovalerate => 2-oxoisocaproate (module M00432, complete in this genome)]
1) 3-Methyl-2-oxobutanoic acid + Acetyl-CoA <=> alpha-Isopropylmalate. alpha-Isopropylmalate + CoA <=> Acetyl-CoA + 3-Methyl-2-oxobutanoic acid + H2O (R01213, EC 2.3.3.13). Catalysed by 2-isopropylmalate synthase: cimA (Q9314_04575), leuA (Q9314_16265), leuA (Q9314_24175).
2) alpha-Isopropylmalate <=> (2R,3S)-3-Isopropylmalate. alpha-Isopropylmalate <=> 2-Isopropylmaleate + H2O (R03968, EC 4.2.1.33). Catalysed by 3-isopropylmalate/(R)-2-methylmalate dehydratase large subunit: leuC (Q9314_12465); 3-isopropylmalate/(R)-2-methylmalate dehydratase small subunit: leuD (Q9314_10760). Then: (2R,3S)-3-Isopropylmalate <=> 2-Isopropylmaleate + H2O (R04001, EC 4.2.1.33). Catalysed by 3-isopropylmalate/(R)-2-methylmalate dehydratase large subunit: leuC; 3-isopropylmalate/(R)-2-methylmalate dehydratase small subunit: leuD.
3) (2R,3S)-3-Isopropylmalate => 4-Methyl-2-oxopentanoate. (2R,3S)-3-Isopropylmalate + NAD+ <=> (2S)-2-Isopropyl-3-oxosuccinate + NADH + H+ (R04426, EC 1.1.1.85). Catalysed by 3-isopropylmalate dehydrogenase: leuB (Q9314_10750). Then: 4-Methyl-2-oxopentanoate + CO2 <=> (2S)-2-Isopropyl-3-oxosuccinate (R01652). Non-enzymatic.

[dTDP-L-Rha biosynthesis, Glc-1P => dTDP-L-Rha (module M00793, complete in this genome)]
1) D-Glucose 1-phosphate <=> dTDP-glucose. dTTP + D-Glucose 1-phosphate <=> Diphosphate + dTDP-glucose (R02328, EC 2.7.7.24). Catalysed by glucose-1-phosphate thymidylyltransferase: rfbA (Q9314_28555).
2) dTDP-glucose <=> dTDP-4-oxo-6-deoxy-D-glucose. dTDP-glucose <=> dTDP-4-oxo-6-deoxy-D-glucose + H2O (R06513, EC 4.2.1.46). Catalysed by dTDP-glucose 4,6-dehydratase: Q9314_06660, Q9314_15345, rfbB (Q9314_28545).
3) dTDP-4-oxo-6-deoxy-D-glucose <=> dTDP-4-dehydro-beta-L-rhamnose (R06514, EC 5.1.3.13). Catalysed by dTDP-4-dehydrorhamnose 3,5-epimerase: rfbC (Q9314_21390), rfbC (Q9314_28540).
4) dTDP-4-dehydro-beta-L-rhamnose <=> dTDP-L-rhamnose. dTDP-L-rhamnose + NADP+ <=> dTDP-4-dehydro-beta-L-rhamnose + NADPH + H+ (R02777, EC 1.1.1.133). Catalysed by dTDP-4-dehydrorhamnose reductase: rfbD (Q9314_28550).

[Phenylalanine biosynthesis, chorismate => phenylpyruvate => phenylalanine (module M00024, complete in this genome)]
1) Chorismate <=> Prephenate (R01715, EC 5.4.99.5). Catalysed by chorismate mutase: Q9314_12505.
2) Prephenate <=> Phenylpyruvate. Prephenate <=> Phenylpyruvate + H2O + CO2 (R01373, EC 4.2.1.51). Catalysed by prephenate dehydratase: Q9314_08110.
3) Phenylpyruvate <=> L-Phenylalanine. L-Phenylalanine + 2-Oxoglutarate <=> Phenylpyruvate + L-Glutamate (R00694, EC 2.6.1.1, 2.6.1.57, 2.6.1.9). Catalysed by aspartate aminotransferase: Q9314_11375, Q9314_16630, Q9314_23715; histidinol-phosphate aminotransferase: Q9314_05175, hisC; aromatic-amino-acid transaminase: Q9314_09645.

[Tyrosine biosynthesis, chorismate => arogenate => tyrosine (module M00040, complete in this genome)]
1) Chorismate <=> Prephenate. Reaction R01715 (Q9314_12505), as in step 1 of module M00024.
2) Prephenate <=> L-Arogenate. Oxaloacetate + L-Arogenate <=> L-Aspartate + Prephenate (R01731, EC 2.6.1.57). Catalysed by aromatic-amino-acid transaminase: Q9314_09645.
3) L-Arogenate <=> L-Tyrosine. L-Arogenate + NAD+ <=> L-Tyrosine + CO2 + NADH + H+ (R00732, EC 1.3.1.43). Catalysed by cyclohexadieny/prephenate dehydrogenase: Q9314_13215.

[Cysteine biosynthesis, serine => cysteine (module M00021, complete in this genome)]
1) L-Serine <=> O-Acetyl-L-serine. L-Serine + Acetyl-CoA <=> O-Acetyl-L-serine + CoA (R00586, EC 2.3.1.30). Catalysed by serine O-acetyltransferase: cysE (Q9314_01960), cysE (Q9314_13685).
2) O-Acetyl-L-serine + Hydrogen sulfide <=> L-Cysteine. O-Acetyl-L-serine + Hydrogen sulfide <=> L-Cysteine + Acetate (R00897, EC 2.5.1.47). Catalysed by cysteine synthase: Q9314_00775, cysK (Q9314_09475).

[Heme biosynthesis, plants and bacteria, glutamate => heme (module M00121, partly present)]
1) L-Glutamate <=> L-Glutamyl-tRNA(Glu). tRNA(Glu) + L-Glutamate + ATP <=> L-Glutamyl-tRNA(Glu) + Diphosphate + AMP (R05578, EC 6.1.1.17). Catalysed by glutamyl-tRNA synthetase: gltX (Q9314_14280).
2) L-Glutamyl-tRNA(Glu) <=> (S)-4-Amino-5-oxopentanoate. Reaction R04109. No gene is listed for this step.
3) (S)-4-Amino-5-oxopentanoate <=> 5-Aminolevulinate. 5-Aminolevulinate <=> (S)-4-Amino-5-oxopentanoate (R02272, EC 5.4.3.8). Catalysed by glutamate-1-semialdehyde 2,1-aminomutase: Q9314_21375, Q9314_22560.
4) 5-Aminolevulinate <=> Porphobilinogen. 2 5-Aminolevulinate <=> Porphobilinogen + 2 H2O (R00036, EC 4.2.1.24). Catalysed by porphobilinogen synthase: hemB (Q9314_04185).
5) Porphobilinogen <=> Hydroxymethylbilane. 4 Porphobilinogen + H2O <=> Hydroxymethylbilane + 4 Ammonia (R00084, EC 2.5.1.61). Catalysed by hydroxymethylbilane synthase: hemC (Q9314_12690).
6) Hydroxymethylbilane <=> Uroporphyrinogen III. Hydroxymethylbilane <=> Uroporphyrinogen III + H2O (R03165, EC 4.2.1.75). Catalysed by uroporphyrinogen-III synthase: Q9314_12685.
7) Uroporphyrinogen III <=> Coproporphyrinogen III. Uroporphyrinogen III <=> Coproporphyrinogen III + 4 CO2 (R03197, EC 4.1.1.37). Catalysed by uroporphyrinogen decarboxylase: hemE (Q9314_10605).
8) Coproporphyrinogen III <=> Protoporphyrinogen IX. Coproporphyrinogen III + Oxygen <=> Protoporphyrinogen IX + 2 CO2 + 2 H2O (R03220, EC 1.3.3.3). Catalysed by coproporphyrinogen III oxidase: hemF (Q9314_16360). Alternatively: Coproporphyrinogen III + 2 S-Adenosyl-L-methionine <=> Protoporphyrinogen IX + 2 CO2 + 2 L-Methionine + 2 5'-Deoxyadenosine (R06895, EC 1.3.98.3). Catalysed by oxygen-independent coproporphyrinogen III oxidase: hemN (Q9314_18150).
9) Protoporphyrinogen IX => Protoporphyrin. Protoporphyrinogen IX + 3 Acceptor <=> Protoporphyrin + 3 Reduced acceptor (R12605, EC 1.3.99.-). Catalysed by protoporphyrinogen IX oxidase: hemJ (Q9314_10610), Q9314_21275.
10) Protoporphyrin <=> Heme. Protoporphyrin + Fe2+ <=> Heme + 2 H+ (R00310, EC 4.98.1.1). Catalysed by protoporphyrin/coproporphyrin ferrochelatase: hemH (Q9314_14745).

[C5 isoprenoid biosynthesis, non-mevalonate pathway (module M00096, partly present)]
1) D-Glyceraldehyde 3-phosphate + Pyruvate <=> 1-Deoxy-D-xylulose 5-phosphate. Pyruvate + D-Glyceraldehyde 3-phosphate <=> 1-Deoxy-D-xylulose 5-phosphate + CO2 (R05636, EC 2.2.1.7). Catalysed by 1-deoxy-D-xylulose-5-phosphate synthase: dxs (Q9314_06600).
2) 1-Deoxy-D-xylulose 5-phosphate <=> 2-C-Methyl-D-erythritol 4-phosphate. 2-C-Methyl-D-erythritol 4-phosphate + NADP+ <=> 1-Deoxy-D-xylulose 5-phosphate + NADPH + H+ (R05688, EC 1.1.1.267). Catalysed by 1-deoxy-D-xylulose-5-phosphate reductoisomerase: dxr (Q9314_13430).
3) 2-C-Methyl-D-erythritol 4-phosphate <=> 4-(Cytidine 5'-diphospho)-2-C-methyl-D-erythritol. 2-C-Methyl-D-erythritol 4-phosphate + CTP <=> 4-(Cytidine 5'-diphospho)-2-C-methyl-D-erythritol + Diphosphate (R05633, EC 2.7.7.60). Catalysed by 2-C-methyl-D-erythritol 4-phosphate cytidylyltransferase / 2-C-methyl-D-erythritol 2,4-cyclodiphosphate synthase: Q9314_00580.
4) 4-(Cytidine 5'-diphospho)-2-C-methyl-D-erythritol <=> 2-Phospho-4-(cytidine 5'-diphospho)-2-C-methyl-D-erythritol. 4-(Cytidine 5'-diphospho)-2-C-methyl-D-erythritol + ATP <=> 2-Phospho-4-(cytidine 5'-diphospho)-2-C-methyl-D-erythritol + ADP (R05634, EC 2.7.1.148). Catalysed by 4-diphosphocytidyl-2-C-methyl-D-erythritol kinase: Q9314_06695.
5) 2-Phospho-4-(cytidine 5'-diphospho)-2-C-methyl-D-erythritol <=> 2-C-Methyl-D-erythritol 2,4-cyclodiphosphate. 2-Phospho-4-(cytidine 5'-diphospho)-2-C-methyl-D-erythritol <=> 2-C-Methyl-D-erythritol 2,4-cyclodiphosphate + CMP (R05637, EC 4.6.1.12). Catalysed by 2-C-methyl-D-erythritol 4-phosphate cytidylyltransferase / 2-C-methyl-D-erythritol 2,4-cyclodiphosphate synthase: Q9314_00580.
6) 2-C-Methyl-D-erythritol 2,4-cyclodiphosphate <=> 1-Hydroxy-2-methyl-2-butenyl 4-diphosphate. 2-C-Methyl-D-erythritol 2,4-cyclodiphosphate + 2 Reduced ferredoxin <=> 1-Hydroxy-2-methyl-2-butenyl 4-diphosphate + H2O + 2 Oxidized ferredoxin (R08689, EC 1.17.7.1). Catalysed by (E)-4-hydroxy-3-methylbut-2-enyl-diphosphate synthase: ispG (Q9314_11615). Alternatively: 1-Hydroxy-2-methyl-2-butenyl 4-diphosphate + H2O + Oxidized flavodoxin <=> 2-C-Methyl-D-erythritol 2,4-cyclodiphosphate + Reduced flavodoxin (R10859, EC 1.17.7.3). Catalysed by (E)-4-hydroxy-3-methylbut-2-enyl-diphosphate synthase: ispG.
7) 1-Hydroxy-2-methyl-2-butenyl 4-diphosphate <=> Isopentenyl diphosphate. 1-Hydroxy-2-methyl-2-butenyl 4-diphosphate + 2 Reduced ferredoxin + 2 H+ <=> Isopentenyl diphosphate + 2 Oxidized ferredoxin + H2O (R05884, EC 1.17.7.4). Catalysed by 4-hydroxy-3-methylbut-2-en-1-yl diphosphate reductase: ispH (Q9314_06410).
8) Isopentenyl diphosphate <=> Dimethylallyl diphosphate. Reaction R01123. No gene is listed for this step.

[Lysine biosynthesis, DAP aminotransferase pathway, aspartate => lysine (module M00527, partly present)]
1) L-Aspartate <=> 4-Phospho-L-aspartate. Reaction R00480 (Q9314_13565), as in step 1 of module M00018.
2) 4-Phospho-L-aspartate <=> L-Aspartate 4-semialdehyde. Reaction R02291 (Q9314_10730), as in step 2 of module M00018.
3) L-Aspartate 4-semialdehyde <=> (2S,4S)-4-Hydroxy-2,3,4,5-tetrahydrodipicolinate. L-Aspartate 4-semialdehyde + Pyruvate <=> (2S,4S)-4-Hydroxy-2,3,4,5-tetrahydrodipicolinate + H2O (R10147, EC 4.3.3.7). Catalysed by 4-hydroxy-tetrahydrodipicolinate synthase: dapA (Q9314_04810), Q9314_24805.
4) (2S,4S)-4-Hydroxy-2,3,4,5-tetrahydrodipicolinate <=> 2,3,4,5-Tetrahydrodipicolinate. 2,3,4,5-Tetrahydrodipicolinate + NAD+ + H2O <=> (2S,4S)-4-Hydroxy-2,3,4,5-tetrahydrodipicolinate + NADH + H+ (R04198, EC 1.17.1.8). Catalysed by 4-hydroxy-tetrahydrodipicolinate reductase: dapB (Q9314_10120). Alternatively: 2,3,4,5-Tetrahydrodipicolinate + NADP+ + H2O <=> (2S,4S)-4-Hydroxy-2,3,4,5-tetrahydrodipicolinate + NADPH + H+ (R04199, EC 1.17.1.8). Catalysed by 4-hydroxy-tetrahydrodipicolinate reductase: dapB.
5) 2,3,4,5-Tetrahydrodipicolinate <=> LL-2,6-Diaminoheptanedioate. Reaction R07613. No gene is listed for this step.
6) LL-2,6-Diaminoheptanedioate <=> meso-2,6-Diaminoheptanedioate (R02735, EC 5.1.1.7). Catalysed by diaminopimelate epimerase: dapF (Q9314_12520).
7) meso-2,6-Diaminoheptanedioate <=> L-Lysine. meso-2,6-Diaminoheptanedioate <=> L-Lysine + CO2 (R00451, EC 4.1.1.20). Catalysed by diaminopimelate decarboxylase: lysA (Q9314_13160).

[Siroheme biosynthesis, glutamyl-tRNA => siroheme (module M00846, partly present)]
1) L-Glutamyl-tRNA(Glu) <=> (S)-4-Amino-5-oxopentanoate. Reaction R04109. No gene is listed for this step.
2) (S)-4-Amino-5-oxopentanoate <=> 5-Aminolevulinate. Reaction R02272 (Q9314_21375, Q9314_22560), as in step 3 of module M00121.
3) 5-Aminolevulinate <=> Porphobilinogen. Reaction R00036 (hemB), as in step 4 of module M00121.
4) Porphobilinogen <=> Hydroxymethylbilane. Reaction R00084 (hemC), as in step 5 of module M00121.
5) Hydroxymethylbilane <=> Uroporphyrinogen III. Reaction R03165 (Q9314_12685), as in step 6 of module M00121.
6) Uroporphyrinogen III <=> Precorrin 2. 2 S-Adenosyl-L-methionine + Uroporphyrinogen III <=> 2 S-Adenosyl-L-homocysteine + Precorrin 2 (R03194, EC 2.1.1.107). Catalysed by uroporphyrin-III C-methyltransferase / precorrin-2 dehydrogenase / sirohydrochlorin ferrochelatase: cysG (Q9314_00645); uroporphyrin-III C-methyltransferase: cobA (Q9314_18120).
7) Precorrin 2 <=> Sirohydrochlorin. Precorrin 2 + NAD+ <=> Sirohydrochlorin + NADH + H+ (R03947, EC 1.3.1.76). Catalysed by uroporphyrin-III C-methyltransferase / precorrin-2 dehydrogenase / sirohydrochlorin ferrochelatase: cysG.
8) Sirohydrochlorin <=> Siroheme. Siroheme + 2 H+ <=> Fe2+ + Sirohydrochlorin (R02864, EC 4.99.1.4). Catalysed by uroporphyrin-III C-methyltransferase / precorrin-2 dehydrogenase / sirohydrochlorin ferrochelatase: cysG.

[Ubiquinone biosynthesis, prokaryotes, chorismate (+ polyprenyl-PP) => ubiquinol (module M00117, partly present)]
1) Chorismate <=> 4-Hydroxybenzoate. Reaction R01302. No gene is listed for this step.
2) 4-Hydroxybenzoate + all-trans-Polyprenyl diphosphate <=> 4-Hydroxy-3-polyprenylbenzoate. all-trans-Polyprenyl diphosphate + 4-Hydroxybenzoate <=> 4-Hydroxy-3-polyprenylbenzoate + Diphosphate (R05000, EC 2.5.1.39). Catalysed by 4-hydroxybenzoate polyprenyltransferase: ubiA (Q9314_14225).
3) 4-Hydroxy-3-polyprenylbenzoate <=> 2-Polyprenylphenol. Reaction R04985. No gene is listed for this step.
4) 2-Polyprenylphenol <=> 2-Polyprenyl-6-hydroxyphenol. Reaction R08768. No gene is listed for this step.
5) 2-Polyprenyl-6-hydroxyphenol <=> 2-Polyprenyl-6-methoxyphenol. 2-Polyprenyl-6-hydroxyphenol + S-Adenosyl-L-methionine <=> 2-Polyprenyl-6-methoxyphenol + S-Adenosyl-L-homocysteine (R08769, EC 2.1.1.222). Catalysed by 2-polyprenyl-6-hydroxyphenyl methylase / 3-demethylubiquinone-9 3-methyltransferase: ubiG (Q9314_12865).
6) 2-Polyprenyl-6-methoxyphenol <=> 2-Methoxy-6-all-trans-polyprenyl-1,4-benzoquinol. 2-Polyprenyl-6-methoxyphenol + Oxygen <=> 2-Methoxy-6-all-trans-polyprenyl-1,4-benzoquinol + H2O (R12658, EC 1.14.13.-). Catalysed by 2-octaprenyl-6-methoxyphenol hydroxylase: Q9314_00895, Q9314_12405.
7) 2-Methoxy-6-all-trans-polyprenyl-1,4-benzoquinol <=> 5-Methoxy-2-methyl-3-(all-trans-polyprenyl)benzene-1,4-diol. S-Adenosyl-L-methionine + 2-Methoxy-6-all-trans-polyprenyl-1,4-benzoquinol <=> S-Adenosyl-L-homocysteine + 5-Methoxy-2-methyl-3-(all-trans-polyprenyl)benzene-1,4-diol (R09737, EC 2.1.1.201). Catalysed by demethylmenaquinone methyltransferase / 2-methoxy-6-polyprenyl-1,4-benzoquinol methylase: ubiE (Q9314_09400).
8) 5-Methoxy-2-methyl-3-(all-trans-polyprenyl)benzene-1,4-diol <=> 3-Demethylubiquinol. Reaction R12067. No gene is listed for this step.
9) 3-Demethylubiquinol <=> Ubiquinol. S-Adenosyl-L-methionine + 3-Demethylubiquinol <=> S-Adenosyl-L-homocysteine + Ubiquinol (R12657, EC 2.1.1.64). Catalysed by 2-polyprenyl-6-hydroxyphenyl methylase / 3-demethylubiquinone-9 3-methyltransferase: ubiG.

[Ornithine-ammonia cycle (module M00978, partly present)]
1) Ammonia <=> L-Glutamine. ATP + L-Glutamate + Ammonia <=> ADP + Orthophosphate + L-Glutamine (R00253, EC 6.3.1.2). Catalysed by glutamine synthetase: glnA (Q9314_00945), Q9314_05240, Q9314_07525, Q9314_09060, Q9314_11340, Q9314_17180, Q9314_20095, Q9314_22555, glnT (Q9314_23020).
